Peptide metabolism in Bacillus mycoides BHP
Subsystem of AGORA2 Bacillus mycoides BHP, a genome-scale metabolic model of Bacillus mycoides BHP, version 2.01. It holds 18 reactions and 7 genes.

reaction | equation | compartment | EC | gene rule | PMID
Hydrolysis of L-alanyl-L-aspartate | L-alanyl-L-aspartate + H2O ⇌ L-alanine + L-aspartate | cytosol | 3.4.11.23 | (Bacillus_mycoides_BHP__.RAST.CDS.4220 or Bacillus_mycoides_BHP__.RAST.CDS.2578 or Bacillus_mycoides_BHP__.RAST.CDS.2845) or Bacillus_mycoides_BHP__.RAST.CDS.2153 or (Bacillus_mycoides_BHP__.RAST.CDS.1452 or Bacillus_mycoides_BHP__.RAST.CDS.1067) or Bacillus_mycoides_BHP__.RAST.CDS.5220 | -
Hydrolysis of L-alanyl-L-glutamine | L-alanyl-L-glutamine + H2O ⇌ L-alanine + L-glutamine | cytosol | 3.4.11.23 | (Bacillus_mycoides_BHP__.RAST.CDS.2578 or Bacillus_mycoides_BHP__.RAST.CDS.4220 or Bacillus_mycoides_BHP__.RAST.CDS.2845) or Bacillus_mycoides_BHP__.RAST.CDS.2153 or (Bacillus_mycoides_BHP__.RAST.CDS.1452 or Bacillus_mycoides_BHP__.RAST.CDS.1067) or Bacillus_mycoides_BHP__.RAST.CDS.5220 | -
Hydrolysis of L-alanyl-L-glutamate | L-alanyl-L-glutamate + H2O ⇌ L-alanine + L-glutamate | cytosol | 3.4.11.23 | (Bacillus_mycoides_BHP__.RAST.CDS.2578 or Bacillus_mycoides_BHP__.RAST.CDS.4220 or Bacillus_mycoides_BHP__.RAST.CDS.2845) or Bacillus_mycoides_BHP__.RAST.CDS.2153 or (Bacillus_mycoides_BHP__.RAST.CDS.1067 or Bacillus_mycoides_BHP__.RAST.CDS.1452) or Bacillus_mycoides_BHP__.RAST.CDS.5220 | -
Hydrolysis of L-alanylglycine | L-alanylglycine + H2O ⇌ L-alanine + Glycine | cytosol | 3.4.11.23 | (Bacillus_mycoides_BHP__.RAST.CDS.2845 or Bacillus_mycoides_BHP__.RAST.CDS.4220 or Bacillus_mycoides_BHP__.RAST.CDS.2578) or Bacillus_mycoides_BHP__.RAST.CDS.2153 or (Bacillus_mycoides_BHP__.RAST.CDS.1452 or Bacillus_mycoides_BHP__.RAST.CDS.1067) or Bacillus_mycoides_BHP__.RAST.CDS.5220 | -
Hydrolysis of L-alanyl-L-histidine | L-alanyl-L-histidine + H2O ⇌ L-alanine + L-histidine | cytosol | 3.4.11.23 | (Bacillus_mycoides_BHP__.RAST.CDS.2845 or Bacillus_mycoides_BHP__.RAST.CDS.2578 or Bacillus_mycoides_BHP__.RAST.CDS.4220) or Bacillus_mycoides_BHP__.RAST.CDS.2153 or (Bacillus_mycoides_BHP__.RAST.CDS.1452 or Bacillus_mycoides_BHP__.RAST.CDS.1067) or Bacillus_mycoides_BHP__.RAST.CDS.5220 | -
Hydrolysis of L-alanyl-L-leucine | L-alanyl-L-leucine + H2O ⇌ L-alanine + L-leucine | cytosol | 3.4.11.23 | (Bacillus_mycoides_BHP__.RAST.CDS.2578 or Bacillus_mycoides_BHP__.RAST.CDS.4220 or Bacillus_mycoides_BHP__.RAST.CDS.2845) or Bacillus_mycoides_BHP__.RAST.CDS.2153 or (Bacillus_mycoides_BHP__.RAST.CDS.1067 or Bacillus_mycoides_BHP__.RAST.CDS.1452) or Bacillus_mycoides_BHP__.RAST.CDS.5220 | -
Hydrolysis of L-alanyl-L-threonine | L-alanyl-L-threonine + H2O ⇌ L-alanine + L-threonine | cytosol | 3.4.11.23 | (Bacillus_mycoides_BHP__.RAST.CDS.2578 or Bacillus_mycoides_BHP__.RAST.CDS.4220 or Bacillus_mycoides_BHP__.RAST.CDS.2845) or Bacillus_mycoides_BHP__.RAST.CDS.2153 or (Bacillus_mycoides_BHP__.RAST.CDS.1067 or Bacillus_mycoides_BHP__.RAST.CDS.1452) or Bacillus_mycoides_BHP__.RAST.CDS.5220 | -
Hydrolysis of L-methionyl-L-alanine | H2O + L-methionyl-L-alanine ⇌ L-alanine + L-methionine | cytosol | 3.4.11.23 | (Bacillus_mycoides_BHP__.RAST.CDS.4220 or Bacillus_mycoides_BHP__.RAST.CDS.2578 or Bacillus_mycoides_BHP__.RAST.CDS.2845) or Bacillus_mycoides_BHP__.RAST.CDS.2153 or (Bacillus_mycoides_BHP__.RAST.CDS.1452 or Bacillus_mycoides_BHP__.RAST.CDS.1067) or Bacillus_mycoides_BHP__.RAST.CDS.5220 | -
Hydrolysis of Glycyl-L-methionine | Glycyl-L-methionine + H2O ⇌ Glycine + L-methionine | cytosol | 3.4.11.23 | (Bacillus_mycoides_BHP__.RAST.CDS.4220 or Bacillus_mycoides_BHP__.RAST.CDS.2578 or Bacillus_mycoides_BHP__.RAST.CDS.2845) or Bacillus_mycoides_BHP__.RAST.CDS.2153 or (Bacillus_mycoides_BHP__.RAST.CDS.1067 or Bacillus_mycoides_BHP__.RAST.CDS.1452) or Bacillus_mycoides_BHP__.RAST.CDS.5220 | -
Hydrolysis of Glycyl-L-asparagine | Glycyl-L-asparagine + H2O ⇌ L-asparagine + Glycine | cytosol | 3.4.11.23 | (Bacillus_mycoides_BHP__.RAST.CDS.4220 or Bacillus_mycoides_BHP__.RAST.CDS.2578 or Bacillus_mycoides_BHP__.RAST.CDS.2845) or Bacillus_mycoides_BHP__.RAST.CDS.2153 or (Bacillus_mycoides_BHP__.RAST.CDS.1452 or Bacillus_mycoides_BHP__.RAST.CDS.1067) or Bacillus_mycoides_BHP__.RAST.CDS.5220 | -
Hydrolysis of Glycyl-L-aspartate | Glycyl-L-aspartate + H2O ⇌ L-aspartate + Glycine | cytosol | 3.4.11.23 | (Bacillus_mycoides_BHP__.RAST.CDS.2845 or Bacillus_mycoides_BHP__.RAST.CDS.4220 or Bacillus_mycoides_BHP__.RAST.CDS.2578) or Bacillus_mycoides_BHP__.RAST.CDS.2153 or (Bacillus_mycoides_BHP__.RAST.CDS.1067 or Bacillus_mycoides_BHP__.RAST.CDS.1452) or Bacillus_mycoides_BHP__.RAST.CDS.5220 | -
Hydrolysis of Glycyl-L-glutamine | Glycyl-L-glutamine + H2O ⇌ L-glutamine + Glycine | cytosol | 3.4.11.23 | (Bacillus_mycoides_BHP__.RAST.CDS.2845 or Bacillus_mycoides_BHP__.RAST.CDS.4220 or Bacillus_mycoides_BHP__.RAST.CDS.2578) or Bacillus_mycoides_BHP__.RAST.CDS.2153 or (Bacillus_mycoides_BHP__.RAST.CDS.1067 or Bacillus_mycoides_BHP__.RAST.CDS.1452) or Bacillus_mycoides_BHP__.RAST.CDS.5220 | -
Hydrolysis of Glycyl-L-glutamate | Glycyl-L-glutamate + H2O ⇌ L-glutamate + Glycine | cytosol | 3.4.11.23 | (Bacillus_mycoides_BHP__.RAST.CDS.4220 or Bacillus_mycoides_BHP__.RAST.CDS.2578 or Bacillus_mycoides_BHP__.RAST.CDS.2845) or Bacillus_mycoides_BHP__.RAST.CDS.2153 or (Bacillus_mycoides_BHP__.RAST.CDS.1067 or Bacillus_mycoides_BHP__.RAST.CDS.1452) or Bacillus_mycoides_BHP__.RAST.CDS.5220 | -
Hydrolysis of Glycylleucine | Glycylleucine + H2O ⇌ Glycine + L-leucine | cytosol | 3.4.11.2 | (Bacillus_mycoides_BHP__.RAST.CDS.4220 or Bacillus_mycoides_BHP__.RAST.CDS.2578 or Bacillus_mycoides_BHP__.RAST.CDS.2845) or Bacillus_mycoides_BHP__.RAST.CDS.2153 or (Bacillus_mycoides_BHP__.RAST.CDS.1452 or Bacillus_mycoides_BHP__.RAST.CDS.1067) or Bacillus_mycoides_BHP__.RAST.CDS.5220 | -
Hydrolysis of Glycylphenylalanine | Glycylphenylalanine + H2O ⇌ Glycine + L-phenylalanine | cytosol | 3.4.11.2 | (Bacillus_mycoides_BHP__.RAST.CDS.2845 or Bacillus_mycoides_BHP__.RAST.CDS.4220 or Bacillus_mycoides_BHP__.RAST.CDS.2578) or Bacillus_mycoides_BHP__.RAST.CDS.2153 or (Bacillus_mycoides_BHP__.RAST.CDS.1067 or Bacillus_mycoides_BHP__.RAST.CDS.1452) or Bacillus_mycoides_BHP__.RAST.CDS.5220 | -
Hydrolysis of Prolylglycine | Glycylproline + H2O ⇌ Glycine + L-proline | cytosol | 3.4.13.18 | (Bacillus_mycoides_BHP__.RAST.CDS.2845 or Bacillus_mycoides_BHP__.RAST.CDS.4220 or Bacillus_mycoides_BHP__.RAST.CDS.2578) or Bacillus_mycoides_BHP__.RAST.CDS.2153 or (Bacillus_mycoides_BHP__.RAST.CDS.1067 or Bacillus_mycoides_BHP__.RAST.CDS.1452) or Bacillus_mycoides_BHP__.RAST.CDS.5220 | -
Hydrolysis of Glycyl-L-tyrosine | Glycyl-L-tyrosine + H2O ⇌ Glycine + L-tyrosine | cytosol | 3.4.11.23 | (Bacillus_mycoides_BHP__.RAST.CDS.2845 or Bacillus_mycoides_BHP__.RAST.CDS.2578 or Bacillus_mycoides_BHP__.RAST.CDS.4220) or Bacillus_mycoides_BHP__.RAST.CDS.2153 or (Bacillus_mycoides_BHP__.RAST.CDS.1067 or Bacillus_mycoides_BHP__.RAST.CDS.1452) or Bacillus_mycoides_BHP__.RAST.CDS.5220 | -
Gly-Cys aminopeptidase | Gly-Cys + H2O → L-cysteine + Glycine | cytosol | - | (Bacillus_mycoides_BHP__.RAST.CDS.2845 or Bacillus_mycoides_BHP__.RAST.CDS.4220 or Bacillus_mycoides_BHP__.RAST.CDS.2578) or Bacillus_mycoides_BHP__.RAST.CDS.2153 or (Bacillus_mycoides_BHP__.RAST.CDS.1452 or Bacillus_mycoides_BHP__.RAST.CDS.1067) or Bacillus_mycoides_BHP__.RAST.CDS.5220 | -